A KEGG organism pathway
Organism: Candidatus Karelsulcia muelleri BGSS (Prokaryotes > Bacteria > Bacteroidota > Karelsulcia)
Genes are placed on KEGG's reference pathway by orthology. The organism may not use every step.

Reactions:
  [Dihydrolipoyllysine-residue succinyltransferase] S-glutaryldihydrolipoyllysine => Glutaryl-CoA. Glutaryl-CoA + Enzyme N6-(dihydrolipoyl)lysine <=> CoA + [Dihydrolipoyllysine-residue succinyltransferase] S-glutaryldihydrolipoyllysine (R02571, EC 2.3.1.61). Catalysed by 2-oxoglutarate dehydrogenase E2 component (dihydrolipoamide succinyltransferase): IM46_337.
  Enzyme N6-(dihydrolipoyl)lysine => Enzyme N6-(lipoyl)lysine. Enzyme N6-(dihydrolipoyl)lysine + NAD+ <=> Enzyme N6-(lipoyl)lysine + NADH + H+ (R07618, EC 1.8.1.4). Catalysed by dihydrolipoyl dehydrogenase: IM46_184, IM46_329.

The pathway described above: Lysine degradation - Candidatus Karelsulcia muelleri BGSS
KEGG pathway smub00310
Class: Metabolism > Amino acid metabolism
